Arginine and proline metabolism in an organism or community that the file does not name
Subsystem of workspaceWorkingMsiModel25Aug (franciscozorrilla/Chalmers-iGEM2018), a genome-scale metabolic model of an organism or community that the file does not name. It holds 51 reactions.

1. HMR_3816, EC 3.5.3.1
   arginine + H2O -> ornithine + urea  (system)

2. HMR_3807, EC 2.6.1.13
   AKG + ornithine <-> glutamate + L-glutamate 5-semialdehyde  (system)

3. HMR_3895, EC 2.7.2.11
   ATP + glutamate -> ADP + glutamyl-5-phosphate  (system)

4. HMR_3897, EC 1.2.1.41
   glutamyl-5-phosphate + H+ + NADPH -> L-glutamate 5-semialdehyde + NADP+ + Pi  (system)

5. HMR_3806, EC 1.2.1.88
   H2O + L-glutamate 5-semialdehyde + NAD+ -> glutamate + H+ + NADH  (system)

6. HMR_3819, EC 1.2.1.88
   1-pyrroline-5-carboxylate + H2O <-> L-glutamate 5-semialdehyde  (system)

7. HMR_3809, EC 2.1.3.3
   citrulline + Pi <-> carbamoyl-phosphate + ornithine  (system)

8. HMR_4212, EC 4.1.1.17
   ornithine -> CO2 + putrescine  (system)

9. HMR_4075, EC 2.5.1.16
   putrescine + S-adenosylmethioninamine -> 5-methylthioadenosine + H+ + spermidine  (system)

10. HMR_5384, EC 2.4.2.28
   5-methylthioadenosine + Pi -> adenine + methylthioribose-1p  (system)

11. HMR_4077, EC 2.5.1.22
   S-adenosylmethioninamine + spermidine -> 5-methylthioadenosine + H+ + spermine  (system)

12. HMR_6929, EC 2.3.1.57
   CoA + N1-acetylspermine <-> acetyl-CoA + spermine  (system)

13. HMR_6938, EC 2.3.1.57
   CoA + N1-acetylspermidine <-> acetyl-CoA + spermidine  (system)

14. HMR_6956
   CoA + N1,N12-diacetylspermine <-> acetyl-CoA + N1-acetylspermine  (system)

15. HMR_8603, EC 2.3.1.57
   acetyl-CoA + putrescine -> CoA + N-acetylputrescine  (system)

16. HMR_8604, EC 1.4.3.4
   H2O + N-acetylputrescine + O2 -> H2O2 + N4-acetylaminobutanal + NH3  (system)

17. HMR_8605, EC 1.2.1.3
   H2O + N4-acetylaminobutanal + NAD+ -> 4-acetamidobutanoate + H+ + NADH  (system)

18. HMR_6958, EC 1.5.3.13, 1.5.3.16
   H2O + N1-acetylspermine + O2 -> acetamidopropanal + H2O2 + spermidine  (system)

19. HMR_6941, EC 1.4.3.21, 1.4.3.22, 1.4.3.6
   H2O + O2 + spermidine -> H2O2 + NH3 + spermidine monoaldehyde 1  (system)

20. HMR_6947, EC 1.4.3.21, 1.4.3.22, 1.4.3.6
   H2O + O2 + spermidine monoaldehyde 1 -> H2O2 + NH3 + spermidine dialdehyde  (system)

21. HMR_6944, EC 1.4.3.21, 1.4.3.22, 1.4.3.6
   H2O + O2 + spermidine -> H2O2 + NH3 + spermidine monoaldehyde 2  (system)

22. HMR_6950, EC 1.4.3.21, 1.4.3.22, 1.4.3.6
   H2O + O2 + spermidine monoaldehyde 2 -> H2O2 + NH3 + spermidine dialdehyde  (system)

23. HMR_6931, EC 1.4.3.21, 1.4.3.22, 1.4.3.6
   H2O + O2 + spermine -> H2O2 + NH3 + spermine monoaldehyde  (system)

24. HMR_6934, EC 1.4.3.21, 1.4.3.22, 1.4.3.6
   H2O + O2 + spermine monoaldehyde -> H2O2 + NH3 + spermine dialdehyde  (system)

25. HMR_4423, EC 1.4.3.10, 1.4.3.22, 1.4.3.6
   H2O + O2 + putrescine -> 4-aminobutanal + H2O2 + NH3  (system)

26. HMR_3956, EC 4.2.1.1
   CO2 + H2O -> H+ + HCO3-  (system)

27. HMR_4073, EC 4.1.1.50
   H+ + SAM -> CO2 + S-adenosylmethioninamine  (system)

28. HMR_4190, EC 1.14.13.39, 1.14.13.165
   arginine + H+ + NADPH + O2 <-> H2O + N-(omega)-hydroxyarginine + NADP+  (system)

29. HMR_3993, EC 1.14.13.39
   H+ + 2 N-(omega)-hydroxyarginine + NADPH + 2 O2 -> 2 citrulline + 2 H2O + NADP+ + 2 NO  (system)

30. HMR_4191, EC 4.1.1.19
   arginine -> agmatine + CO2  (system)

31. HMR_4424, EC 3.5.3.11
   agmatine + H2O -> putrescine + urea  (system)

32. HMR_6963, EC 1.5.3.13, 1.5.3.16
   H2O + N1,N12-diacetylspermine + O2 -> acetamidopropanal + H2O2 + N1-acetylspermidine  (system)

33. HMR_6961, EC 1.5.3.13, 1.5.3.16
   H2O + N1-acetylspermidine + O2 -> acetamidopropanal + H2O2 + putrescine  (system)

34. HMR_8427, EC 2.7.3.2
   ADP + creatine-phosphate + 2 H+ <-> ATP + creatine  (system)

35. HMR_4583, EC 2.1.1.2
   creatine + SAH <-> guanidinoacetate + SAM  (system)

36. HMR_8608, EC 1.4.3.3
   D-proline + O2 -> 1-pyrroline-2-carboxylate + H2O2  (system)

37. HMR_3833, EC 1.5.1.2
   1-pyrroline-5-carboxylate + H+ + NADPH -> NADP+ + proline  (system)

38. HMR_3838, EC 1.5.99.8
   1-pyrroline-5-carboxylate + ubiquinol <-> proline + ubiquinone  (system)

39. HMR_4776, EC 1.14.11.2
   AKG + O2 + proline -> CO2 + succinate + trans-4-hydroxy-L-proline  (system)

40. HMR_4778, EC 1.5.1.2
   NAD+ + trans-4-hydroxy-L-proline -> H+ + L-1-pyrroline-3-hydroxy-5-carboxylate + NADH  (system)

41. HMR_4780, EC 1.5.1.2
   NADP+ + trans-4-hydroxy-L-proline <-> H+ + L-1-pyrroline-3-hydroxy-5-carboxylate + NADPH  (system)

42. HMR_4784, EC 1.2.1.88
   2 H2O + L-1-pyrroline-3-hydroxy-5-carboxylate + NAD+ -> H+ + L-erythro-4-hydroxyglutamate + NADH  (system)

43. HMR_4786, EC 2.6.1.1, 2.6.1.23
   AKG + L-erythro-4-hydroxyglutamate -> 4-hydroxy-2-oxoglutarate + glutamate  (system)

44. HMR_8098, EC 2.6.1.21
   L-erythro-4-hydroxyglutamate + OAA -> 4-hydroxy-2-oxoglutarate + aspartate  (system)

45. HMR_8096, EC 1.2.1.88
   H2O + L-1-pyrroline-3-hydroxy-5-carboxylate <-> L-4-hydroxyglutamate semialdehyde  (system)

46. HMR_8097, EC 1.2.1.88
   H2O + L-4-hydroxyglutamate semialdehyde + NAD+ -> H+ + L-erythro-4-hydroxyglutamate + NADH  (system)

47. HMR 4783, EC 1.5.99.-
   2 H+ + O2 + trans-4-hydroxy-L-proline -> 2 H2O + L-1-pyrroline-3-hydroxy-5-carboxylate  (system)

48. HMR_8611, EC 1.5.99.8
   FAD + proline -> 1-pyrroline-5-carboxylate + FADH2  (system)

49. HMR_3835, EC 1.5.1.2
   1-pyrroline-5-carboxylate + H+ + NADH -> NAD+ + proline  (system)

50. HMR_4606, EC 6.3.2.11
   4-aminobutyrate + ATP + histidine -> AMP + homocarnosine + PPi  (system)

51. HMR_4607, EC 3.4.13.18, 3.4.13.20
   H2O + homocarnosine -> 4-aminobutyrate + histidine  (system)